Reduced_model_CF_ZeLa_P2_Bio147 (LewisLabUCSD/iCHO3K): genome-scale metabolic model of an organism or community that the file does not name
File Reduced_model_CF_ZeLa_P2_Bio147.mat in the GitHub repository LewisLabUCSD/iCHO3K.

The model has 4715 reactions, 3120 metabolites and 2291 genes. Metabolites by compartment: cytosol 1027, mitochondrion 669, endoplasmic reticulum 380, peroxisome 331, extracellular space 263, lysosome 211, Golgi apparatus 180, nucleus 58, mitochondrial intermembrane space 1.

Subsystems (reactions, genes):
- FATTY ACID METABOLISM: 1278, 122
- TRANSPORT, EXTRACELLULAR: 873, 200
- TRANSPORT, MITOCHONDRIAL: 283, 62
- CHOLESTEROL METABOLISM: 181, 33
- NUCLEOTIDE METABOLISM: 161, 160
- TRANSPORT, ENDOPLASMIC RETICULAR: 108, 32
- UNASSIGNED: 105, 526
- EXTRACELLULAR EXCHANGE: 97, 0
- KERATAN SULFATE METABOLISM: 75, 12
- N-GLYCAN METABOLISM: 73, 66
- GLYCEROPHOSPHOLIPID METABOLISM: 73, 118
- EXCHANGE/DEMAND/SINK: 64, 30
- TRANSPORT, PEROXISOMAL: 62, 28
- TRANSPORT, LYSOSOMAL: 60, 36
- KERATAN SULFATE SYNTHESIS: 59, 23
- BILE ACID SYNTHESIS: 55, 43
- INOSITOL PHOSPHATE METABOLISM: 50, 103
- SPHINGOLIPID METABOLISM: 47, 98
- CHONDROITIN SULFATE DEGRADATION: 44, 13
- CHONDROITIN SYNTHESIS: 44, 40
- EICOSANOID METABOLISM: 42, 36
- GLYCOLYSIS/GLUCONEOGENESIS: 41, 87
- FOLATE METABOLISM: 36, 10
- PURINE METABOLISM: 35, 29
- GLYCOSPHINGOLIPID METABOLISM: 35, 45
- TRANSPORT, GOLGI APPARATUS: 33, 25
- VALINE, LEUCINE, AND ISOLEUCINE METABOLISM: 31, 39
- PENTOSE PHOSPHATE PATHWAY: 28, 29
- TRANSPORT, NUCLEAR: 28, 2
- PYRIMIDINE METABOLISM: 28, 31
- ARGININE AND PROLINE METABOLISM: 27, 25
- HEPARAN SULFATE DEGRADATION: 27, 8
- NAD METABOLISM: 25, 38
- TRYPTOPHAN METABOLISM: 24, 29
- PHOSPHATIDYLINOSITOL PHOSPHATE METABOLISM: 23, 25
- METHIONINE AND CYSTEINE METABOLISM: 21, 26
- AMINOSUGAR METABOLISM: 21, 18
- PYRUVATE METABOLISM: 21, 32
- CITRIC ACID CYCLE: 19, 27
- UBIQUINONE AND OTHER TERPENOID-QUINONE SYNTHESIS: 19, 7
- FRUCTOSE AND MANNOSE METABOLISM: 19, 25
- COA METABOLISM: 19, 13
- TYROSINE METABOLISM: 18, 32
- GLUTATHIONE METABOLISM: 17, 20
- UREA CYCLE: 16, 23
- GLYCINE, SERINE, ALANINE AND THREONINE METABOLISM: 14, 17
- TETRAHYDROBIOPTERIN METABOLISM: 14, 6
- PORPHYRIN METABOLISM: 13, 14
- ARACHIDONIC ACID METABOLISM: 11, 15
- PHENYLALANINE METABOLISM: 10, 28
- VITAMIN B6 METABOLISM: 10, 5
- GALACTOSE METABOLISM: 10, 17
- GLUTAMATE METABOLISM: 9, 13
- O-GLYCAN SYNTHESIS: 9, 28
- PROTEIN ASSEMBLY: 9, 19
- STARCH AND SUCROSE METABOLISM: 9, 9
- GLYCEROLIPID METABOLISM: 9, 20
- PROPANOATE METABOLISM: 9, 17
- LYSINE METABOLISM: 8, 9
- ALANINE AND ASPARTATE METABOLISM: 7, 7
- BETA-ALANINE METABOLISM: 7, 17
- STEROID METABOLISM: 7, 14
- BIOMASS: 6, 60
- SQUALENE AND CHOLESTEROL SYNTHESIS: 6, 7
- BLOOD GROUP SYNTHESIS: 6, 13
- C5-BRANCHED DIBASIC ACID METABOLISM: 6, 4
- GLYOXYLATE AND DICARBOXYLATE METABOLISM: 5, 7
- VITAMIN B2 METABOLISM: 5, 5
- HYALURONAN METABOLISM: 5, 9
- GLYCOSYLPHOSPHATIDYLINOSITOL-ANCHOR BIOSYNTHESIS: 5, 5
- INTRACELLULAR SOURCE/SINK: 5, 0
- OXIDATIVE PHOSPHORYLATION: 4, 43
- VITAMIN A METABOLISM: 4, 4
- TAURINE AND HYPOTAURINE METABOLISM: 4, 5
- R GROUP SYNTHESIS: 4, 0
- PROTEIN MODIFICATION: 3, 199
- BUTANOATE METABOLISM: 3, 8
- NUCLEOTIDE SALVAGE PATHWAY: 3, 2
- CARNITINE SHUTTLE: 3, 2
- D-ALANINE METABOLISM: 3, 3
- ROS DETOXIFICATION: 3, 2
- PENTOSE AND GLUCURONATE INTERCONVERSIONS: 2, 2
- GLYCAN AND GLYCOSAMINOGLYCAN METABOLISM: 2, 4
- THIAMINE METABOLISM: 2, 1
- ASCORBATE AND ALDARATE METABOLISM: 2, 3
- ANDROGEN AND ESTROGEN SYNTHESIS AND METABOLISM: 2, 7
- SELENOAMINO ACID METABOLISM: 2, 1
- CYTOCHROME METABOLISM: 2, 9
- PROTEIN DEGRADATION: 2, 0
- INTRACELLULAR DEMAND: 2, 0
- METHIONINE METABOLISM: 1, 3
- AMINO ACID DERIVATIVE: 1, 3
- CYSTEINE METABOLISM: 1, 1
- FATTY ACID OXIDATION: 1, 3